PHAs Metabolism in Bacillus subtilis subsp. subtilis str. 168
Subsystem of bsub (cdanielmachado/carveme), a genome-scale metabolic model of Bacillus subtilis subsp. subtilis str. 168. It holds 25 reactions and 1 gene.
The model file names no subsystems; reactions are grouped by the subsystem or pathway that their identifiers have in BiGG, VMH, KEGG or MetaCyc, so a group may be only a fragment of its pathway.

1. 3 hydroxyacyl Coa dehydratase   3R  3 hydroxynonanoyl CoA
   3 Hydroxynonanoyl CoA ⇌ H2O + Nona 2 enoyl CoA  (cytosol)
   Genes: ydeM [BSU05250]

2. 3 hydroxyacyl Coa dehydratase   3R  3 hydroxyphenyldecanoyl CoA
   3 Hydroxyphenyldecanoyl CoA ⇌ H2O + Phenyl deca 2 enoyl CoA  (cytosol)
   Genes: ydeM [BSU05250]

3. 3 hydroxyacyl Coa dehydratase   3R  3 hydroxyphenylnonanoyl CoA
   3 Hydroxyphenylnonanoyl CoA ⇌ H2O + Phenyl nona 2 enoyl CoA  (cytosol)
   Genes: ydeM [BSU05250]

4. 3 hydroxyacyl Coa dehydratase   3R  3 hydroxyphenyloctanoyl CoA
   3 Hydroxyphenyloctanoyl CoA ⇌ H2O + Phenyl octa 2 enoyl CoA  (cytosol)
   Genes: ydeM [BSU05250]

5. 3 hydroxyacyl Coa dehydratase   3R  3 hydroxyphenylheptanoyl CoA
   3 Hydroxyphenylheptanoyl CoA ⇌ H2O + Phenyl hepta 2 enoyl CoA  (cytosol)
   Genes: ydeM [BSU05250]

6. 3 hydroxyacyl Coa dehydratase   3R  3 hydroxyphenylhexanoyl CoA
   3 Hydroxyphenylhexanoyl CoA ⇌ H2O + Phenyl hexa 2 enoyl CoA  (cytosol)
   Genes: ydeM [BSU05250]

7. 3 hydroxyacyl Coa dehydratase   3R  3 hydroxyphenylpentanoyl CoA
   3 Hydroxyphenylpentanoyl CoA ⇌ H2O + Phenyl pent 2 enoyl CoA  (cytosol)
   Genes: ydeM [BSU05250]

8. 3 hydroxyacyl Coa dehydratase   3R  3 hydroxyphenylbutanoyl CoA
   3 Hydroxyphenylbutanoyl CoA ⇌ H2O + 4 Phenyl but 2 enoyl CoA  (cytosol)
   Genes: ydeM [BSU05250]

9. 3 hydroxyacyl Coa dehydratase   3R  3 hydroxy 6 acetylthiohexanoyl CoA
   3 Hydroxy 6 acetylthiohexanoyl CoA ⇌ 6 acetylthiohex 2 enoyl CoA + H2O  (cytosol)
   Genes: ydeM [BSU05250]

10. 3 hydroxyacyl Coa dehydratase   3R  3 hydroxyhexanoyl CoA
   (R)-Hydroxyhexanoyl-CoA ⇌ H2O + Trans-Hex-2-enoyl-CoA  (cytosol)
   Genes: ydeM [BSU05250]

11. 3 hydroxyacyl Coa dehydratase   3R  3 hydroxy 4 acetylthiobutanoyl CoA
   3 Hydroxy 4 acetylthiobutanyl CoA ⇌ 4 acetylthiobut 2 enoyl CoA + H2O  (cytosol)
   Genes: ydeM [BSU05250]

12. 3 hydroxyacyl Coa dehydratase   3R  3 hydroxy  7Z  tetradecenyl CoA
   (R)-3-hydroxy-cis-myristol-7-eoyl-CoA ⇌ H2O + Trans cis tetradeca 2 7 dienoyl CoA  (cytosol)
   Genes: ydeM [BSU05250]

13. 3 hydroxyacyl Coa dehydratase   3R  3 hydroxy  5Z  dodedecenyl CoA
   (R)-Hydroxydodecanoyl-5-en-CoA ⇌ Trans cis dodedeca 2 5 dienoyl CoA + H2O  (cytosol)
   Genes: ydeM [BSU05250]

14. 3 hydroxyacyl Coa dehydratase   3R  3 hydroxy  5Z  tetradecenyl CoA
   3 hydroxy 5Z tetradecenyl CoA ⇌ H2O + Trans cis tetradeca 2 5 dienoyl CoA  (cytosol)
   Genes: ydeM [BSU05250]

15. 3 hydroxyacyl Coa dehydratase   3R  3 hydroxy 5Z 8Z  tetradecedienyl CoA
   3 hydroxy 5Z 8Z tetradecedienyl CoA ⇌ H2O + Trans cis cis tetradec 2 5 8 trienoyl CoA  (cytosol)
   Genes: ydeM [BSU05250]

16. 3 hydroxyacyl Coa dehydratase   R  3 hydroxy  6Z  dodedecenyl CoA
   3 hydroxy 6Z dodedecenyl CoA ⇌ Trans cis dodedec 2 6 dienoyl CoA + H2O  (cytosol)
   Genes: ydeM [BSU05250]

17. 3 hydroxyacyl Coa dehydratase   R  3 hydroxy  4Z  decenyl CoA
   3 Hydroxy 4Z decenoyl CoA ⇌ 2 trans 4 cis decadienoyl CoA + H2O  (cytosol)
   Genes: ydeM [BSU05250]

18. 3 hydroxyacyl Coa dehydratase   3R  3 hydroxyoctanoyl CoA
   (R)-Hydroxyoctanoyl-CoA ⇌ H2O + Trans-Oct-2-enoyl-CoA  (cytosol)
   Genes: ydeM [BSU05250]

19. 3 hydroxyacyl Coa dehydratase   3R  3 hydroxydecanoyl CoA
   (R)-Hydroxydecanoyl-CoA ⇌ Trans-Dec-2-enoyl-CoA + H2O  (cytosol)
   Genes: ydeM [BSU05250]

20. 3 hydroxyacyl Coa dehydratase   3R  3 hydroxydodecanoyl CoA
   (R)-3-Hydroxydodecanoyl-CoA ⇌ Trans-Dodec-2-enoyl-CoA + H2O  (cytosol)
   Genes: ydeM [BSU05250]

21. 3 hydroxyacyl Coa dehydratase   3R  3 hydroxyhexadecanoyl CoA
   3 Hydroxyhexadecanoyl CoA ⇌ H2O + Trans-Hexadec-2-enoyl-CoA  (cytosol)
   Genes: ydeM [BSU05250]

22. 3 hydroxyacyl Coa dehydratase   3R  3 hydroxypentanoyl CoA
   3 Hydroxpypentoyl CoA ⇌ H2O + Pent-2-enoyl-CoA  (cytosol)
   Genes: ydeM [BSU05250]

23. 3 hydroxyacyl Coa dehydratase   3R  3 hydroxyheptanoyl CoA
   3 Hydroxyheptanoyl CoA ⇌ H2O + Hep 2 enoyl CoA  (cytosol)
   Genes: ydeM [BSU05250]

24. 3R  3 Hydroxyacyl CoANADP oxidoreductase, EC 1.1.1.36
   3-Oxotetradecanoyl-CoA + H+ + NADPH ⇌ (R)-3-hydroxytetradecanoyl-coa + NADP+  (cytosol)

25. 3 hydroxyacyl Coa dehydratase   3R  3 hydroxytetradecanoyl CoA
   (R)-3-hydroxytetradecanoyl-coa ⇌ H2O + Trans-Tetradec-2-enoyl-CoA  (cytosol)
   Genes: ydeM [BSU05250]